One subsystem of Generic genome-scale metabolic model of Homo sapiens (QuantitativeBiology/ai-hackathon-humangem), a genome-scale metabolic model of Homo sapiens: 74 reactions and 52 genes.

reaction | equation | compartment | EC | gene rule | PMID
fatty acid desaturase (linolenoyl-CoA) | H+ + linolenoyl-CoA + NADPH + O2 -> (6Z,9Z,12Z,15Z)-octadecatetraenoyl-CoA + 2 H2O + NADP+ | cytosol | 1.14.19.- | FADS2 or FADS1 or FADS3 | -
very-long-chain 3-oxoacyl-CoA synthase ((6Z,9Z,12Z,15Z)-octadecatetraenoyl-CoA) | (6Z,9Z,12Z,15Z)-octadecatetraenoyl-CoA + H+ + malonyl-CoA -> 3-keto-eicosa-8,11,14,17-all-cis-tetraenoyl-CoA + CO2 + CoA | cytosol | 2.3.1.199 | ELOVL5 or ELOVL1 or ELOVL4 or ELOVL3 or ELOVL7 or ELOVL6 or ELOVL2 | 10970790, 10970790
hydroxysteroid 17-beta dehydrogenase | 3-keto-eicosa-8,11,14,17-all-cis-tetraenoyl-CoA + H+ + NADPH -> 3(S)-hydroxy-all-cis-8,11,14,17-eicosatetraenoyl-CoA + NADP+ | cytosol | 1.1.1.330 | HSD17B12 | 10970790, 10970790
very-long-chain (3R)-3-hydroxyacyl-CoA dehydratase | 3(S)-hydroxy-all-cis-8,11,14,17-eicosatetraenoyl-CoA -> eicosa-(2E,8Z,11Z,14Z,17Z)-pentaenoyl-CoA + H2O | cytosol | 4.2.1.134 | HACD3 or HIGD2A or HACD1 or HACD4 or HACD2 | 10970790, 10970790
very-long-chain enoyl-CoA reductase (eicosa-(2E,8Z,11Z,14Z,17Z)-pentaenoyl-CoA) | eicosa-(2E,8Z,11Z,14Z,17Z)-pentaenoyl-CoA + H+ + NADPH -> (8Z,11Z,14Z,17Z)-eicosatetraenoyl-CoA + NADP+ | cytosol | 1.3.1.93 | TECR or TECRL | 10970790, 10970790
fatty acid desaturase ((8Z,11Z,14Z,17Z)-eicosatetraenoyl-CoA) | (8Z,11Z,14Z,17Z)-eicosatetraenoyl-CoA + H+ + NADPH + O2 -> (5Z,8Z,11Z,14Z,17Z)-eicosapentaenoyl-CoA + 2 H2O + NADP+ | cytosol | 1.14.19.- | FADS2 or FADS1 or FADS3 | -
ELOVL fatty acid elongase | (5Z,8Z,11Z,14Z,17Z)-eicosapentaenoyl-CoA + H+ + malonyl-CoA -> 3-oxo-docosa-7,10,13,16,19-all-cis-pentaenoyl-CoA + CO2 + CoA | cytosol | 2.3.1.199 | ELOVL5 or ELOVL1 or ELOVL4 or ELOVL3 or ELOVL7 or ELOVL6 or ELOVL2 | 10970790, 10970790
hydroxysteroid 17-beta dehydrogenase | 3-oxo-docosa-7,10,13,16,19-all-cis-pentaenoyl-CoA + H+ + NADPH -> 3(S)-hydroxy-docosa-7,10,13,16,19-all-cis-pentaenoyl-CoA + NADP+ | cytosol | 1.1.1.330 | HSD17B12 | 10970790, 10970790
very-long-chain (3R)-3-hydroxyacyl-CoA dehydratase | 3(S)-hydroxy-docosa-7,10,13,16,19-all-cis-pentaenoyl-CoA -> 2-trans-7,10,13,16,19-all-cis-docosahexaenoyl-CoA + H2O | cytosol | 4.2.1.134 | HACD3 or HIGD2A or HACD1 or HACD4 or HACD2 | 10970790, 10970790
very-long-chain enoyl-CoA reductase | 2-trans-7,10,13,16,19-all-cis-docosahexaenoyl-CoA + H+ + NADPH -> (7Z,10Z,13Z,16Z,19Z)-docosapentaenoyl-CoA + NADP+ | cytosol | 1.3.1.93 | TECR or TECRL | 10970790, 10970790
(7Z,10Z,13Z,16Z,19Z)-docosapentaenoyl-CoA hydroxylation | (7Z,10Z,13Z,16Z,19Z)-docosapentaenoyl-CoA + H+ + NADPH + O2 -> (4Z,7Z,10Z,13Z,16Z,19Z)-docosahexaenoyl-CoA + 2 H2O + NADP+ | cytosol | - | - | -
ELOVL fatty acid elongase | (7Z,10Z,13Z,16Z,19Z)-docosapentaenoyl-CoA + H+ + malonyl-CoA -> 3-oxo-all-cis-6,9,12,15,18-tetracosapentaenoyl-CoA + CO2 + CoA | cytosol | 2.3.1.199 | ELOVL5 or ELOVL1 or ELOVL4 or ELOVL3 or ELOVL7 or ELOVL6 or ELOVL2 | 10970790, 10970790
hydroxysteroid 17-beta dehydrogenase | 3-oxo-all-cis-6,9,12,15,18-tetracosapentaenoyl-CoA + H+ + NADPH -> 3(S)-hydroxy-tetracosa-9,12,15,18,21-all-cis-pentaenoyl-CoA + NADP+ | cytosol | 1.1.1.330 | HSD17B12 | 10970790, 10970790
very-long-chain (3R)-3-hydroxyacyl-CoA dehydratase | 3(S)-hydroxy-tetracosa-9,12,15,18,21-all-cis-pentaenoyl-CoA -> 2-trans-9,12,15,18,21-all-cis-tetracosahexaenoyl-CoA + H2O | cytosol | 4.2.1.134 | HACD3 or HIGD2A or HACD1 or HACD4 or HACD2 | 10970790, 10970790
very-long-chain enoyl-CoA reductase | 2-trans-9,12,15,18,21-all-cis-tetracosahexaenoyl-CoA + H+ + NADPH -> (9Z,12Z,15Z,18Z,21Z)-tetracosapentaenoyl-CoA + NADP+ | cytosol | 1.3.1.93 | TECR or TECRL | 10970790, 10970790
acyl-CoA 6-desaturase ((9Z,12Z,15Z,18Z,21Z)-tetracosapentaenoyl-CoA) | (9Z,12Z,15Z,18Z,21Z)-tetracosapentaenoyl-CoA + H+ + NADH + O2 -> (6Z,9Z,12Z,15Z,18Z,21Z)-tetracosahexaenoyl-CoA + 2 H2O + NAD+ | cytosol | 1.14.19.3 | FADS2 or FADS1 or FADS3 | -
very-long-chain 3-oxoacyl-CoA synthase ((8Z,11Z,14Z,17Z)-eicosatetraenoyl-CoA) | (8Z,11Z,14Z,17Z)-eicosatetraenoyl-CoA + H+ + malonyl-CoA -> 3-oxo-docosa-10,13,16,19-all-cis-tetraenoyl-CoA + CO2 + CoA | cytosol | 2.3.1.199 | ELOVL5 or ELOVL1 or ELOVL4 or ELOVL3 or ELOVL7 or ELOVL6 or ELOVL2 | 10970790, 10970790
hydroxysteroid 17-beta dehydrogenase | 3-oxo-docosa-10,13,16,19-all-cis-tetraenoyl-CoA + H+ + NADPH -> 3(S)-hydroxy-docosa-10,13,16,19-all-cis-tetraenoyl-CoA + NADP+ | cytosol | 1.1.1.330 | HSD17B12 | 10970790, 10970790
very-long-chain (3R)-3-hydroxyacyl-CoA dehydratase | 3(S)-hydroxy-docosa-10,13,16,19-all-cis-tetraenoyl-CoA -> H2O + trans,cis,cis,cis,cis-2,10,13,16,19-docosapentaenoyl-CoA | cytosol | 4.2.1.134 | HACD3 or HIGD2A or HACD1 or HACD4 or HACD2 | 10970790, 10970790
very-long-chain enoyl-CoA reductase (trans,cis,cis,cis,cis...) | H+ + NADPH + trans,cis,cis,cis,cis-2,10,13,16,19-docosapentaenoyl-CoA -> 10,13,16,19-docosatetraenoyl-CoA + NADP+ | cytosol | 1.3.1.93 | TECR or TECRL | 10970790, 10970790
very-long-chain 3-oxoacyl-CoA synthase (10,13,16,19-docosatetraenoyl-CoA) | 10,13,16,19-docosatetraenoyl-CoA + H+ + malonyl-CoA -> 3-oxo-tetracosa-12,15,18,21-all-cis-tetraenoyl-CoA + CO2 + CoA | cytosol | 2.3.1.199 | ELOVL5 or ELOVL1 or ELOVL4 or ELOVL3 or ELOVL7 or ELOVL6 or ELOVL2 | 10970790, 10970790
hydroxysteroid 17-beta dehydrogenase | 3-oxo-tetracosa-12,15,18,21-all-cis-tetraenoyl-CoA + H+ + NADPH -> 3(S)-hydroxy-tetracosa-12,15,18,21-all-cis-tetraenoyl-CoA + NADP+ | cytosol | 1.1.1.330 | HSD17B12 | 10970790, 10970790
very-long-chain (3R)-3-hydroxyacyl-CoA dehydratase | 3(S)-hydroxy-tetracosa-12,15,18,21-all-cis-tetraenoyl-CoA -> H2O + trans,cis,cis,cis,cis-2,12,15,18,21-tetracosapentaenoyl-CoA | cytosol | 4.2.1.134 | HACD3 or HIGD2A or HACD1 or HACD4 or HACD2 | 10970790, 10970790
very-long-chain enoyl-CoA reductase (trans,cis,cis,cis,cis...) | H+ + NADPH + trans,cis,cis,cis,cis-2,12,15,18,21-tetracosapentaenoyl-CoA -> 12,15,18,21-tetracosatetraenoyl-CoA + NADP+ | cytosol | 1.3.1.93 | TECR or TECRL | 10970790, 10970790
acyl-CoA oxidase ((6Z,9Z,12Z,15Z,18Z,21Z)-tetracosahexaenoyl-CoA) | (6Z,9Z,12Z,15Z,18Z,21Z)-tetracosahexaenoyl-CoA + FAD -> delta2-THA-CoA + FADH2 | peroxisome | 1.3.3.6 | ACOX3 or ACOX1 | 11734209, 11734209
enoyl-CoA hydratase (delta2-THA-CoA) | delta2-THA-CoA + H2O -> 3-hydroxy-THA-CoA | peroxisome | 4.2.1.17 | HADHA and EHHADH and ECI1 and ECI2 | 11734209, 11734209
3-hydroxyacyl-CoA dehydrogenase (3-hydroxy-THA-CoA) | 3-hydroxy-THA-CoA + NAD+ -> 3-keto-THA-CoA + H+ + NADH | peroxisome | 1.1.1.35, 1.1.1.211 | ACAA1 and EHHADH and HSD17B4 | 11734209, 11734209
(4Z,7Z,10Z,13Z,16Z,19Z)-docosahexaenoyl-CoA:acetyl-CoA C-acyltransferase | 3-keto-THA-CoA + CoA -> (4Z,7Z,10Z,13Z,16Z,19Z)-docosahexaenoyl-CoA + acetyl-CoA | peroxisome | 2.3.1.16 | ACAA1 and MYO5B | 11734209, 11734209
very-long-chain 3-oxoacyl-CoA synthase (linolenoyl-CoA) | H+ + linolenoyl-CoA + malonyl-CoA -> 3-oxoeicosa-cis,cis,cis-11,14,17-trienoyl-CoA + CO2 + CoA | cytosol | 2.3.1.199 | ELOVL5 or ELOVL1 or ELOVL4 or ELOVL3 or ELOVL7 or ELOVL6 or ELOVL2 | 10970790, 10970790
hydroxysteroid 17-beta dehydrogenase | 3-oxoeicosa-cis,cis,cis-11,14,17-trienoyl-CoA + H+ + NADPH -> (3S)-hydroxy-eicosa-cis,cis,cis-11,14,17-trienoyl-CoA + NADP+ | cytosol | 1.1.1.330 | HSD17B12 | 10970790, 10970790
very-long-chain (3R)-3-hydroxyacyl-CoA dehydratase | (3S)-hydroxy-eicosa-cis,cis,cis-11,14,17-trienoyl-CoA -> H2O + trans,cis,cis,cis-2,11,14,17-eicosatetraenoyl-CoA | cytosol | 4.2.1.134 | HACD3 or HIGD2A or HACD1 or HACD4 or HACD2 | 10970790, 10970790
very-long-chain enoyl-CoA reductase | H+ + NADPH + trans,cis,cis,cis-2,11,14,17-eicosatetraenoyl-CoA -> (11Z,14Z,17Z)-eicosatrienoyl-CoA + NADP+ | cytosol | 1.3.1.93 | TECR or TECRL | 10970790, 10970790
very-long-chain 3-oxoacyl-CoA synthase ((11Z,14Z,17Z)-eicosatrienoyl-CoA) | (11Z,14Z,17Z)-eicosatrienoyl-CoA + H+ + malonyl-CoA -> 3-oxo-docosa-13,16,19-all-cis-trienoyl-CoA + CO2 + CoA | cytosol | 2.3.1.199 | ELOVL5 or ELOVL1 or ELOVL4 or ELOVL3 or ELOVL7 or ELOVL6 or ELOVL2 | 10970790, 10970790
hydroxysteroid 17-beta dehydrogenase | 3-oxo-docosa-13,16,19-all-cis-trienoyl-CoA + H+ + NADPH -> 3(S)-hydroxy-docosa-13,16,19-all-cis-trienoyl-CoA + NADP+ | cytosol | 1.1.1.330 | HSD17B12 | 10970790, 10970790
very-long-chain (3R)-3-hydroxyacyl-CoA dehydratase | 3(S)-hydroxy-docosa-13,16,19-all-cis-trienoyl-CoA -> H2O + trans,cis,cis,cis-2,13,16,19-docosatetraenoyl-CoA | cytosol | 4.2.1.134 | HACD3 or HIGD2A or HACD1 or HACD4 or HACD2 | 10970790, 10970790
very-long-chain enoyl-CoA reductase | H+ + NADPH + trans,cis,cis,cis-2,13,16,19-docosatetraenoyl-CoA -> 13,16,19-docosatrienoyl-CoA + NADP+ | cytosol | 1.3.1.93 | TECR or TECRL | 10970790, 10970790
arachidonate 5-lipoxygenase (EPA) | EPA + O2 -> 5(S)-HpEPE | cytosol | 1.13.11.34 | ALOX5 | 10617998
5(S)-HEPE hydrolysis | 5(S)-HEPE + H2O <-> 5(S)-HpEPE + 2 H+ | cytosol | - | - | 6330066
5(S)-HpEPE to leukotriene A5 conversion | 5(S)-HpEPE <-> H2O + leukotriene A5 | cytosol | - | - | 8847485
leukotriene A5 hydrolysis | H2O + leukotriene A5 -> 5,12-dihydroxy-(6E)-LTB5 | cytosol | - | - | 8847485
leukotriene A4 hydrolase (leukotriene A5) | H2O + leukotriene A5 <-> leukotriene B5 | cytosol | 3.3.2.6 | LTA4H | 6330066, 6096400
leukotriene-B4 20-monooxygenase (leukotriene B5) | H+ + leukotriene B5 + NADPH + O2 -> 20-hydroxy-LTB5 + H2O + NADP+ | cytosol | 1.14.14.94 | CYP4F11 or CYP4F22 or CYP4F2 or CYP4F8 or CYP4F3 | 8847485
leukotriene C4 synthase (GSH) | GSH + leukotriene A5 <-> leukotriene C5 | cytosol | 4.4.1.20 | LTC4S | 6096400, 6330066
gamma-glutamyltransferase (leukotriene C5) | H2O + leukotriene C5 <-> glutamate + leukotriene D5 | cytosol | 2.3.2.2 | GGT5 or GGT1 or GGTLC2 or GGT7 or GGT6 or GGTLC3 | 6096400, 6330066
carbonyl reductase (NADPH) (5(S)-HEPE) | 5(S)-HEPE + NADP+ <-> 5-oxo-EPE + H+ + NADPH | cytosol | 1.1.1.184 | DHRS4 or CBR1 or CBR3 | 8847485
carbonyl reductase (NADPH) (5(S)-HEPE) | 5(S)-HEPE + NADP+ <-> 5-oxo-EPE + H+ + NADPH | peroxisome | 1.1.1.184 | DHRS4 or CBR1 or CBR3 | 8847485
leukotriene-B4 20-monooxygenase (leukotriene B5) | H+ + leukotriene B5 + NADPH + O2 -> 20-hydroxy-LTB5 + H2O + NADP+ | endoplasmic reticulum | 1.14.14.94 | CYP4F11 or CYP4F22 or CYP4F2 or CYP4F8 or CYP4F3 | 8847485
prostaglandin-endoperoxide synthase (EPA) | EPA + O2 -> 15(R)-HpEPE | cytosol | 1.14.99.1 | PTGS2 or PTGS1 | 11034610
15(R)-HpEPE to 15(S)-HpEPE conversion | 15(R)-HpEPE -> 15(S)-HpEPE | cytosol | - | - | -
15(S)-HEPE hydrolysis | 15(S)-HEPE + H2O <-> 15(S)-HpEPE + 2 H+ | cytosol | - | - | 11034610
15(R)-HEPE hydrolysis | 15(R)-HEPE + H2O <-> 15(R)-HpEPE + 2 H+ | cytosol | - | - | -
arachidonate 5-lipoxygenase (15(R)-HEPE) | 15(R)-HEPE + O2 -> 5(S),6(S)-epoxy-15(R)-HEPE + H2O | cytosol | 1.13.11.34 | ALOX5 | -
microsomal epoxide hydrolase (5(S),6(S)-epoxy-15(R)-HEPE) | 5(S),6(S)-epoxy-15(R)-HEPE + H2O -> 15-epi-lipoxin B5 | cytosol | 3.3.2.9, 3.3.2.10 | EPHX2 or EPHX1 | 11034610
microsomal epoxide hydrolase (5(S),6(S)-epoxy-15(R)-HEPE) | 5(S),6(S)-epoxy-15(R)-HEPE + H2O -> 15-epi-lipoxin A5 | cytosol | 3.3.2.9, 3.3.2.10 | EPHX2 or EPHX1 | 11034610
arachidonate 5-lipoxygenase (EPA) | EPA + O2 -> 5(S)-HpEPE | nucleus | 1.13.11.34 | ALOX5 | 10617998
prostaglandin-endoperoxide synthase (EPA) | EPA + O2 -> 15(R)-HpEPE | nucleus | 1.14.99.1 | PTGS2 or PTGS1 | 11034610
15(R)-HEPE hydrolysis | 15(R)-HEPE + H2O <-> 15(R)-HpEPE + 2 H+ | nucleus | - | - | -
arachidonate 5-lipoxygenase (15(R)-HEPE) | 15(R)-HEPE + O2 -> 5(S),6(S)-epoxy-15(R)-HEPE + H2O | nucleus | 1.13.11.34 | ALOX5 | 11034610
prostaglandin-endoperoxide synthase (EPA) | EPA + O2 -> 15(R)-HpEPE | endoplasmic reticulum | 1.14.99.1 | PTGS2 or PTGS1 | 11034610
15(R)-HEPE hydrolysis | 15(R)-HEPE + H2O <-> 15(R)-HpEPE + 2 H+ | endoplasmic reticulum | - | - | -
arachidonate 5-lipoxygenase (15(R)-HEPE) | 15(R)-HEPE + O2 -> 5(S),6(S)-epoxy-15(R)-HEPE + H2O | endoplasmic reticulum | 1.13.11.34 | ALOX5 | 11034610
microsomal epoxide hydrolase (5(S),6(S)-epoxy-15(R)-HEPE) | 5(S),6(S)-epoxy-15(R)-HEPE + H2O -> 15-epi-lipoxin A5 | endoplasmic reticulum | 3.3.2.9, 3.3.2.10 | EPHX2 or EPHX1 | 11034610
microsomal epoxide hydrolase (5(S),6(S)-epoxy-15(R)-HEPE) | 5(S),6(S)-epoxy-15(R)-HEPE + H2O -> 15-epi-lipoxin B5 | endoplasmic reticulum | 3.3.2.9, 3.3.2.10 | EPHX2 or EPHX1 | 11034610
prostaglandin-endoperoxide synthase (EPA) | EPA + O2 -> 15(R)-HpEPE | peroxisome | 1.14.99.1 | PTGS2 or PTGS1 | 11034610
15(R)-HEPE hydrolysis | 15(R)-HEPE + H2O <-> 15(R)-HpEPE + 2 H+ | peroxisome | - | - | -
arachidonate 5-lipoxygenase (15(R)-HEPE) | 15(R)-HEPE + O2 -> 5(S),6(S)-epoxy-15(R)-HEPE + H2O | peroxisome | 1.13.11.34 | ALOX5 | -
microsomal epoxide hydrolase (5(S),6(S)-epoxy-15(R)-HEPE) | 5(S),6(S)-epoxy-15(R)-HEPE + H2O -> 15-epi-lipoxin A5 | peroxisome | 3.3.2.9, 3.3.2.10 | EPHX2 or EPHX1 | 11034610
microsomal epoxide hydrolase (5(S),6(S)-epoxy-15(R)-HEPE) | 5(S),6(S)-epoxy-15(R)-HEPE + H2O -> 15-epi-lipoxin B5 | peroxisome | 3.3.2.9, 3.3.2.10 | EPHX2 or EPHX1 | 11034610
prostaglandin-endoperoxide synthase (EPA) | EPA + H+ + NADPH + 2 O2 -> H2O + NADP+ + PGH3 | cytosol | 1.14.99.1 | PTGS2 or PTGS1 or TBCB | -
prostaglandin-E synthase (PGH3) | PGH3 <-> prostaglandin E3 | cytosol | 5.3.99.3 | PTGES3 or PTGES2 or PTGES | 12234478
prostaglandin-endoperoxide synthase (EPA) | EPA + H+ + NADPH + 2 O2 -> H2O + NADP+ + PGH3 | nucleus | 1.14.99.1 | PTGS2 or PTGS1 or TBCB | -
prostaglandin-E synthase (PGH3) | PGH3 <-> prostaglandin E3 | nucleus | 5.3.99.3 | PTGES3 or PTGES2 or PTGES | 12234478
arachidonate 5-lipoxygenase ((18R)-HEPE) | (18R)-HEPE + O2 -> 5,6-epoxy,(18R)-HEPE + H2O | cytosol | 1.13.11.34 | ALOX5 | 11034610
5,12,18R-TriHEPE to 5,6-epoxy,(18R)-HEPE conversion | 5,12,18R-TriHEPE <-> 5,6-epoxy,(18R)-HEPE + H2O | cytosol | - | - | 11034610

Genes: FADS2, FADS1, FADS3, ELOVL5, ELOVL1, ELOVL4, ELOVL3, ELOVL7, ELOVL6, ELOVL2, HSD17B12, HACD3, HIGD2A, HACD1, HACD4, HACD2, TECR, TECRL, ACOX3, ACOX1, HADHA, EHHADH, ECI1, ECI2, ACAA1, HSD17B4, MYO5B, ALOX5, DHRS4, CBR1, CBR3, LTA4H, LTC4S, CYP4F11, CYP4F22, CYP4F2, CYP4F8, CYP4F3, GGT5, GGT1, GGTLC2, GGT7, GGT6, GGTLC3, PTGS2, PTGS1, EPHX2, EPHX1, TBCB, PTGES3, PTGES2, PTGES

Subsystem: Omega-3 fatty acid metabolism